# beta-Lactam resistance - Anaplasma phagocytophilum JM
KEGG pathway apha01501
Organism: Anaplasma phagocytophilum JM (Prokaryotes > Bacteria > Alphaproteobacteria > Anaplasma)
Projected from a reference pathway through KEGG orthologs, so not all of it need apply to this organism.
Class: Human Diseases > Drug resistance: antimicrobial

The beta-lactam antibiotics are the most widely used group of antibiotics, which exert their effect by interfering with the structural crosslinking of peptidoglycans in bacterial cell walls. Over the past decades, a rapid increase in the number of beta-lactam-resistant clinical isolates is observed. Bacterial resistance to beta-lactam antibiotics can be achieved by any of the following strategies: producing inactivating enzymes called beta-lactamases, altering the beta-lactam targets of penicillin-binding proteins (PBPs), reducing transport of beta-lactams into the periplasmic space via changes in porins, and using the mechanisms for exclusion of beta-lactams by way of efflux pumps. Resistance may result from intrinsic properties of organisms, through gene mutations, and through plasmid- and transposon-specified genes.

[Interactions and regulation (reference wiring, genes placed by orthology)]
* beta-Lactam antibiotics inhibits WSQ_05140 [tolC].

[Genes]
* WSQ_05140: outer membrane protein [K12340]
